DF (cumbof/muODE): stearate biosynthesis II (bacteria and plants)
Organism: an organism or community that the file does not name
114 reactions and 9 genes.

1. Butanoate:CoA ligase (AMP-forming), EC 6.2.1.2, 6.2.1.3
   ATP + CoA + Butyrate => PPi + H+ + AMP + Butyryl-CoA  (cytosol)
   Genes: CP102279_1_1815

2. Palmitate:CoA ligase (AMP-forming), EC 6.2.1.2, 6.2.1.3
   ATP + CoA + Palmitate => PPi + H+ + AMP + Palmitoyl-CoA  (cytosol)
   Genes: CP102279_1_1815

3. FACOAL140(ISO), EC 6.2.1.2, 6.2.1.3
   ATP + CoA + fa1 => PPi + AMP + fa1coa  (cytosol)
   Genes: CP102279_1_1815

4. FACOAL150(anteiso), EC 6.2.1.2, 6.2.1.3
   ATP + CoA + fa4 => PPi + AMP + fa4coa  (cytosol)
   Genes: CP102279_1_1815

5. FACOAL150(ISO), EC 6.2.1.2, 6.2.1.3
   ATP + CoA + fa3 => PPi + AMP + fa3coa  (cytosol)
   Genes: CP102279_1_1815

6. FACOAL160(ISO), EC 6.2.1.2, 6.2.1.3
   ATP + CoA + fa6 => PPi + AMP + fa6coa  (cytosol)
   Genes: CP102279_1_1815

7. FACOAL170(anteiso), EC 6.2.1.2, 6.2.1.3
   ATP + CoA + fa12 => PPi + AMP + fa12coa  (cytosol)
   Genes: CP102279_1_1815

8. FACOAL170(ISO), EC 6.2.1.2, 6.2.1.3
   ATP + CoA + fa11 => PPi + AMP + fa11coa  (cytosol)
   Genes: CP102279_1_1815

9. Dodecanoyl-[acyl-carrier protein]:malonyl-CoA C-acyltransferase(decarboxylating, oxoacyl- and enoyl-reducing), EC 1.3.1.9
   H+ + NADH + (2E)-Dodecenoyl-[acp] => NAD + Dodecanoyl-ACP  (cytosol)
   Genes: CP102279_1_1815 or CP102279_1_2617

10. dodecanoyl-[acyl-carrier-protein]:malonyl-[acyl-carrier-protein] C-acyltransferase (decarboxylating), EC 2.3.1.179, 2.3.1.41
   H+ + Dodecanoyl-ACP + Malonyl-acyl-carrierprotein- => CO2 + 3-oxotetradecanoyl-acp + ACP  (cytosol)
   Genes: CP102279_1_1815 or CP102279_1_2614 or CP102279_1_2615 or CP102279_1_2619

11. (3R)-3-Hydroxytetradecanoyl-[acyl-carrier-protein]:NADP+ oxidoreductase, EC 1.1.1.100
   NADP + HMA <=> H+ + NADPH + 3-oxotetradecanoyl-acp  (cytosol)
   Genes: CP102279_1_1815 or CP102279_1_2615

12. Dodecanoyl-[acyl-carrier-protein] hydrolase, EC 3.1.2.21
   H2O + Dodecanoyl-ACP => H+ + ACP + ddca  (cytosol)
   Genes: CP102279_1_1593 or CP102279_1_2232 or CP102279_1_2234 or CP102279_1_686

13. acyl-coenzyme A ligase, EC 6.2.1.2, 6.2.1.3
   ATP + CoA + ddca => PPi + H+ + AMP + Lauroyl-CoA  (cytosol)
   Genes: CP102279_1_1815

14. (3R)-3-Hydroxybutanoyl-[acyl-carrier-protein] hydro-lyase, EC 4.2.1.59
   (R)-3-Hydroxybutanoyl-[acyl-carrier protein] => H2O + But-2-enoyl-[acyl-carrier protein]  (cytosol)

15. Butyryl-[acyl-carrier protein]:malonyl-CoA C-acyltransferase(decarboxylating, oxoacyl- and enoyl-reducing), EC 1.3.1.9
   H+ + NADH + But-2-enoyl-[acyl-carrier protein] => NAD + Butyryl-ACP  (cytosol)
   Genes: CP102279_1_1815 or CP102279_1_2617

16. butyryl-[acyl-carrier protein]:malonyl-[acyl-carrier-protein] C-acyltransferase (decarboxylating), EC 2.3.1.179, 2.3.1.41
   H+ + Butyryl-ACP + Malonyl-acyl-carrierprotein- => CO2 + 3-Oxohexanoyl-[acp] + ACP  (cytosol)
   Genes: CP102279_1_1815 or CP102279_1_2614 or CP102279_1_2615 or CP102279_1_2619

17. (3R)-3-Hydroxyhexanoyl-[acyl-carrier-protein]:NADP+ oxidoreductase, EC 1.1.1.100
   NADP + D-3-Hydroxyhexanoyl-[acp] <=> H+ + NADPH + 3-Oxohexanoyl-[acp]  (cytosol)
   Genes: CP102279_1_1815 or CP102279_1_2615

18. 3-hydroxyacyl-[acyl-carrier-protein] dehydratase (n-C4:0), EC 4.2.1.59
   (R)-3-Hydroxyacyl-[acyl-carrier protein] <=> H2O + But-2-enoyl-[acyl-carrier protein]  (cytosol)

19. (3R)-3-Hydroxybutanoyl-[acyl-carrier-protein] hydro-lyase, EC 2.3.1.85, 2.3.1.86
   D-3-Hydroxyhexanoyl-[acp] <=> H2O + (2E)-Hexenoyl-[acp]  (cytosol)
   Genes: CP102279_1_1815 or CP102279_1_2615

20. Hexanoyl-[acyl-carrier protein]:malonyl-CoA C-acyltransferase(decarboxylating, oxoacyl- and enoyl-reducing), EC 1.3.1.9
   H+ + NADH + (2E)-Hexenoyl-[acp] => NAD + Hexanoyl-ACP  (cytosol)
   Genes: CP102279_1_1815 or CP102279_1_2617

21. hexanoyl-[acyl-carrier protein]:malonyl-[acyl-carrier-protein] C-acyltransferase (decarboxylating), EC 2.3.1.179, 2.3.1.41
   H+ + Hexanoyl-ACP + Malonyl-acyl-carrierprotein- => CO2 + 3-oxooctanoyl-acp + ACP  (cytosol)
   Genes: CP102279_1_1815 or CP102279_1_2614 or CP102279_1_2615 or CP102279_1_2619

22. (3R)-3-Hydroxyoctanoyl-[acyl-carrier-protein]:NADP+ oxidoreductase, EC 1.1.1.100
   NADP + (R)-3-Hydroxyoctanoyl-[acyl-carrier protein] <=> H+ + NADPH + 3-oxooctanoyl-acp  (cytosol)
   Genes: CP102279_1_1815 or CP102279_1_2615

23. (3R)-3-Hydroxypalmitoyl-[acyl-carrier-protein] hydro-lyase, EC 2.3.1.85, 2.3.1.86
   R-3-hydroxypalmitoyl-acyl-carrierprotein- <=> H2O + (2E)-Hexadecenoyl-[acp]  (cytosol)
   Genes: CP102279_1_1815 or CP102279_1_2615

24. Hexadecanoyl-[acyl-carrier protein]:malonyl-CoA C-acyltransferase(decarboxylating, oxoacyl- and enoyl-reducing), EC 1.3.1.9
   H+ + NADH + (2E)-Hexadecenoyl-[acp] => NAD + hexadecanoyl-acp  (cytosol)
   Genes: CP102279_1_1815 or CP102279_1_2617

25. trans hexadecenoyl-[acp] reductase, EC 1.3.1.9
   H+ + NADH + (2E)-Hexadecenoyl-[acp] => NAD + Palmitoyl-ACP  (cytosol)
   Genes: CP102279_1_2617

26. 3-oxoacyl-[acyl-carrier-protein] synthase (n-C18:0), EC 2.3.1.179, 2.3.1.41
   H+ + Malonyl-acyl-carrierprotein- + Palmitoyl-ACP => CO2 + ACP + 3-Oxooctadecanoyl-[acyl-carrier protein]  (cytosol)
   Genes: CP102279_1_2614

27. 3-oxoacyl-[acyl-carrier-protein] reductase (n-C18:0), EC 1.1.1.100
   H+ + NADPH + 3-Oxooctadecanoyl-[acyl-carrier protein] <=> NADP + R-3-Hydroxyoctadecanoyl-acyl-carrierprotein-  (cytosol)
   Genes: CP102279_1_2615

28. 3-hydroxyacyl-[acyl-carrier-protein] dehydratase (n-C18:0), EC 4.2.1.59
   R-3-Hydroxyoctadecanoyl-acyl-carrierprotein- => H2O + trans-octadec-2-enoyl-[acyl-carrier protein]  (cytosol)

29. (3R)-3-Hydroxybutanoyl-[acyl-carrier-protein] hydro-lyase, EC 2.3.1.85, 2.3.1.86
   (R)-3-Hydroxyoctanoyl-[acyl-carrier protein] => H2O + (2E)-Octenoyl-[acp]  (cytosol)
   Genes: CP102279_1_1815 or CP102279_1_2615

30. Octanoyl-[acyl-carrier protein]:malonyl-CoA C-acyltransferase(decarboxylating, oxoacyl- and enoyl-reducing), EC 1.3.1.9
   H+ + NADH + (2E)-Octenoyl-[acp] => NAD + Octanoyl-ACP  (cytosol)
   Genes: CP102279_1_1815 or CP102279_1_2617

31. Octanoyl-[acyl-carrier protein]:malonyl-[acyl-carrier-protein] C-acyltransferase (decarboxylating), EC 2.3.1.179, 2.3.1.41
   H+ + Octanoyl-ACP + Malonyl-acyl-carrierprotein- => CO2 + 3-oxodecanoyl-acp + ACP  (cytosol)
   Genes: CP102279_1_1815 or CP102279_1_2614 or CP102279_1_2615 or CP102279_1_2619

32. (3R)-3-Hydroxydecanoyl-[acyl-carrier-protein]:NADP+ oxidoreductase, EC 1.1.1.100
   H+ + NADPH + 3-oxodecanoyl-acp => NADP + (R)-3-Hydroxydecanoyl-[acyl-carrier protein]  (cytosol)
   Genes: CP102279_1_1815 or CP102279_1_2615

33. (3R)-3-Hydroxybutanoyl-[acyl-carrier-protein] hydro-lyase, EC 2.3.1.85, 2.3.1.86
   (R)-3-Hydroxydecanoyl-[acyl-carrier protein] <=> H2O + (2E)-Decenoyl-[acp]  (cytosol)
   Genes: CP102279_1_1815 or CP102279_1_2615

34. Decanoyl-[acyl-carrier protein]:malonyl-CoA C-acyltransferase(decarboxylating, oxoacyl- and enoyl-reducing), EC 1.3.1.9
   H+ + NADH + (2E)-Decenoyl-[acp] => NAD + Decanoyl-ACP  (cytosol)
   Genes: CP102279_1_1815 or CP102279_1_2617

35. Decanoyl-[acyl-carrier protein]:malonyl-[acyl-carrier-protein] C-acyltransferase (decarboxylating), EC 2.3.1.179, 2.3.1.41
   H+ + Decanoyl-ACP + Malonyl-acyl-carrierprotein- => CO2 + 3-oxododecanoyl-acp + ACP  (cytosol)
   Genes: CP102279_1_1815 or CP102279_1_2614 or CP102279_1_2615 or CP102279_1_2619

36. (3R)-3-Hydroxydodecanoyl-[acyl-carrier-protein]:NADP+ oxidoreductase, EC 1.1.1.100
   NADP + D-3-Hydroxydodecanoyl-[acp] <=> H+ + NADPH + 3-oxododecanoyl-acp  (cytosol)
   Genes: CP102279_1_1815 or CP102279_1_2615

37. fatty-acyl-ACP hydrolase, EC 3.1.2.14
   H2O + Decanoyl-ACP => H+ + ACP + Decanoate  (cytosol)

38. fatty-acid--CoA ligase (decanoate), peroxisomal, EC 6.2.1.2, 6.2.1.3
   ATP + CoA + Decanoate => PPi + H+ + AMP + Decanoyl-CoA  (cytosol)
   Genes: CP102279_1_1815

39. fatty-acyl-ACP hydrolase, EC 3.1.2.14
   H2O + Octanoyl-ACP => H+ + ACP + octanoate  (cytosol)

40. octanoyl-CoA ligase, EC 6.2.1.2, 6.2.1.3
   ATP + CoA + octanoate => PPi + H+ + AMP + Octanoyl-CoA  (cytosol)
   Genes: CP102279_1_1815

41. (3R)-3-Hydroxypalmitoyl-[acyl-carrier-protein] hydro-lyase, EC 2.3.1.85, 2.3.1.86
   HMA <=> H2O + (2E)-Tetradecenoyl-[acp]  (cytosol)
   Genes: CP102279_1_1815 or CP102279_1_2615

42. Tetradecanoyl-[acyl-carrier protein]:malonyl-CoA C-acyltransferase(decarboxylating, oxoacyl- and enoyl-reducing), EC 1.3.1.9
   H+ + NADH + (2E)-Tetradecenoyl-[acp] => NAD + Myristoyl-ACP  (cytosol)
   Genes: CP102279_1_1815 or CP102279_1_2617

43. Tetradecanoyl-[acyl-carrier protein]:malonyl-[acyl-carrier-protein] C-acyltransferase (decarboxylating), EC 2.3.1.179, 2.3.1.41
   H+ + Myristoyl-ACP + Malonyl-acyl-carrierprotein- => CO2 + 3-oxohexadecanoyl-acp + ACP  (cytosol)
   Genes: CP102279_1_1815 or CP102279_1_2614 or CP102279_1_2615 or CP102279_1_2619

44. (3R)-3-Hydroxypalmitoyl-[acyl-carrier-protein]:NADP+ oxidoreductase, EC 1.1.1.100
   NADP + R-3-hydroxypalmitoyl-acyl-carrierprotein- <=> H+ + NADPH + 3-oxohexadecanoyl-acp  (cytosol)
   Genes: CP102279_1_1815 or CP102279_1_2615

45. fatty-acyl-ACP hydrolase, EC 3.1.2.14
   H2O + Myristoyl-ACP => H+ + ACP + Myristic acid  (cytosol)

46. acyl-coenzyme A ligase, EC 6.2.1.2, 6.2.1.3
   ATP + CoA + Myristic acid => PPi + H+ + AMP + Myristoyl-CoA  (cytosol)
   Genes: CP102279_1_1815

47. (3R)-3-Hydroxybutanoyl-[acyl-carrier protein]:NADP+ oxidoreductase, EC 1.1.1.100
   NADP + (R)-3-Hydroxybutanoyl-[acyl-carrier protein] <=> H+ + NADPH + Acetoacetyl-ACP  (cytosol)
   Genes: CP102279_1_1815 or CP102279_1_2615

48. Acyl-[acyl-carrier-protein]:malonyl-[acyl-carrier-protein] C-acyltransferase (decarboxylating), EC 2.3.1.179, 2.3.1.41
   H+ + Malonyl-acyl-carrierprotein- + Acetyl-ACP => CO2 + Acetoacetyl-ACP + ACP  (cytosol)
   Genes: CP102279_1_1815 or CP102279_1_2614 or CP102279_1_2615 or CP102279_1_2619

49. 4-methyl-3-oxo-hexanoyl-ACP:NADP+ oxidoreductase, EC 1.1.1.100
   H+ + NADPH + 4-methyl-3-oxo-hexanoyl-ACP <=> NADP + 4-methyl-3-hydroxy-hexanoyl-ACP  (cytosol)
   Genes: CP102279_1_2615

50. 6-methyl-3-oxo-octanoyl-ACP:NADP+ oxidoreductase, EC 1.1.1.100
   H+ + NADPH + 6-methyl-3-oxo-octanoyl-ACP <=> NADP + 6-methyl-3-hydroxy-octanoyl-ACP  (cytosol)
   Genes: CP102279_1_2615

51. 8-methyl-3-oxo-decanoyl-ACP:NADP+ oxidoreductase, EC 1.1.1.100
   H+ + NADPH + 8-methyl-3-oxo-decanoyl-ACP <=> NADP + 8-methyl-3-hydroxy-decanoyl-ACP  (cytosol)
   Genes: CP102279_1_2615

52. 10-methyl-3-oxo-dodecanoyl-ACP:NADP+ oxidoreductase, EC 1.1.1.100
   H+ + NADPH + 10-methyl-3-oxo-dodecanoyl-ACP <=> NADP + 10-methyl-3-hydroxy-dodecanoyl-ACP  (cytosol)
   Genes: CP102279_1_2615

53. 12-methyl-3-oxo-tetra-decanoyl-ACP:NADP+ oxidoreductase, EC 1.1.1.100
   H+ + NADPH + 12-methyl-3-oxo-tetra-decanoyl-ACP <=> NADP + 12-methyl-3-hydroxy-tetra-decanoyl-ACP  (cytosol)
   Genes: CP102279_1_2615

54. 14-methyl-3-oxo-hexa-decanoyl-ACP:NADP+ oxidoreductase, EC 1.1.1.100
   H+ + NADPH + 14-methyl-3-oxo-hexa-decanoyl-ACP <=> NADP + 14-methyl-3-hydroxy-hexa-decanoyl-ACP  (cytosol)
   Genes: CP102279_1_2615

55. 5-methyl-3-oxo-hexanoyl-ACP:NADP+ oxidoreductase, EC 1.1.1.100
   H+ + NADPH + 5-methyl-3-oxo-hexanoyl-ACP <=> NADP + 5-methyl-3-hydroxy-hexanoyl-ACP  (cytosol)
   Genes: CP102279_1_2615

56. 7-methyl-3-oxo-octanoyl-ACP:NADP+ oxidoreductase, EC 1.1.1.100
   H+ + NADPH + 7-methyl-3-oxo-octanoyl-ACP <=> NADP + 7-methyl-3-hydroxy-octanoyl-ACP  (cytosol)
   Genes: CP102279_1_2615

57. 9-methyl-3-oxo-decanoyl-ACP:NADP+ oxidoreductase, EC 1.1.1.100
   H+ + NADPH + 9-methyl-3-oxo-decanoyl-ACP <=> NADP + 9-methyl-3-hydroxy-decanoyl-ACP  (cytosol)
   Genes: CP102279_1_2615

58. 11-methyl-3-oxo-dodecanoyl-ACP:NADP+ oxidoreductase, EC 1.1.1.100
   H+ + NADPH + 11-methyl-3-oxo-dodecanoyl-ACP <=> NADP + 11-methyl-3-hydroxy-dodecanoyl-ACP  (cytosol)
   Genes: CP102279_1_2615

59. 13-methyl-3-oxo-tetra-decanoyl-ACP:NADP+ oxidoreductase, EC 1.1.1.100
   H+ + NADPH + 13-methyl-3-oxo-tetra-decanoyl-ACP <=> NADP + 13-methyl-3-hydroxy-tetra-decanoyl-ACP  (cytosol)
   Genes: CP102279_1_2615

60. 15-methyl-3-oxo-hexa-decanoyl-ACP:NADP+ oxidoreductase, EC 1.1.1.100
   H+ + NADPH + 15-methyl-3-oxo-hexa-decanoyl-ACP <=> NADP + 15-methyl-3-hydroxy-hexa-decanoyl-ACP  (cytosol)
   Genes: CP102279_1_2615

61. 4-methyl-3-oxo-pentanoyl-ACP:NADP+ oxidoreductase, EC 1.1.1.100
   H+ + NADPH + 4-methyl-3-oxo-pentanoyl-ACP <=> NADP + 4-methyl-3-hydroxy-pentanoyl-ACP  (cytosol)
   Genes: CP102279_1_2615

62. 6-methyl-3-oxo-heptanoyl-ACP:NADP+ oxidoreductase, EC 1.1.1.100
   H+ + NADPH + 6-methyl-3-oxo-heptanoyl-ACP <=> NADP + 6-methyl-3-hydroxy-heptanoyl-ACP  (cytosol)
   Genes: CP102279_1_2615

63. 8-methyl-3-oxo-nonanoyl-ACP:NADP+ oxidoreductase, EC 1.1.1.100
   H+ + NADPH + 8-methyl-3-oxo-nonanoyl-ACP <=> NADP + 8-methyl-3-hydroxy-nonanoyl-ACP  (cytosol)
   Genes: CP102279_1_2615

64. 10-methyl-3-oxo-undecanoyl-ACP:NADP+ oxidoreductase, EC 1.1.1.100
   H+ + NADPH + 10-methyl-3-oxo-undecanoyl-ACP <=> NADP + 10-methyl-3-hydroxy-undecanoyl-ACP  (cytosol)
   Genes: CP102279_1_2615

65. 12-methyl-3-oxo-tridecanoyl-ACP:NADP+ oxidoreductase, EC 1.1.1.100
   H+ + NADPH + 12-methyl-3-oxo-tridecanoyl-ACP <=> NADP + 12-methyl-3-hydroxy-tridecanoyl-ACP  (cytosol)
   Genes: CP102279_1_2615

66. 14-methyl-3-oxo-pentadecanoyl-ACP:NADP+ oxidoreductase, EC 1.1.1.100
   H+ + NADPH + 14-methyl-3-oxo-pentadecanoyl-ACP <=> NADP + 14-methyl-3-hydroxy-pentadecanoyl-ACP  (cytosol)
   Genes: CP102279_1_2615

67. 3-Hydroxyoctodecanoyl-ACP:NADP+ oxidoreductase, EC 1.1.1.100
   H+ + NADPH + 3-Oxooctodecanoyl-ACP <=> NADP + 3-Hydroxyoctodecanoyl-ACP  (cytosol)
   Genes: CP102279_1_2615

68. acyl-[acyl-carrier-protein]:NAD+ oxidoreductase, EC 1.3.1.9
   H+ + NADH + trans-2,3-Dehydroacyl-[acyl-carrier protein] => NAD + Acyl-[acyl-carrier protein]  (cytosol)
   Genes: CP102279_1_2617

69. (3R)-3-Hydroxypalmitoyl-[acyl-carrier protein] hydro-lyase, EC 4.2.1.59
   R-3-hydroxypalmitoyl-acyl-carrierprotein- <=> H2O + 2-Hexadecenoyl-[acyl-carrier protein]  (cytosol)

70. rxn07579, EC 1.3.1.9
   H+ + NADH + (2E)-Octadecenoyl-[acp] => NAD + Stearoyl-[acyl-carrier protein]  (cytosol)
   Genes: CP102279_1_2617

71. RXN-9548, EC 3.1.2.14
   H2O + Stearoyl-[acyl-carrier protein] => H+ + ACP + ocdca  (cytosol)

72. acyl-coenzyme A ligase, EC 6.2.1.2, 6.2.1.3
   ATP + CoA + ocdca => PPi + H+ + AMP + strcoa  (cytosol)
   Genes: CP102279_1_1815

73. 3-oxoacyl-[acyl-carrier-protein] synthase (n-C12:1), EC 2.3.1.179, 2.3.1.41
   H+ + Malonyl-acyl-carrierprotein- + cis-dec-3-enoyl-[acyl-carrier protein] => CO2 + ACP + 3-oxo-cis-dodec-5-enoyl-[acyl-carrier protein]  (cytosol)
   Genes: CP102279_1_2614

74. 3-oxoacyl-[acyl-carrier-protein] reductase (n-C12:1), EC 1.1.1.100
   H+ + NADPH + 3-oxo-cis-dodec-5-enoyl-[acyl-carrier protein] <=> NADP + (R)-3-hydroxy-cis-dodec-5-enoyl-[acyl-carrier protein]  (cytosol)
   Genes: CP102279_1_2615

75. 3-hydroxyacyl-[acyl-carrier-protein] dehydratase (n-C12:1), EC 4.2.1.59
   (R)-3-hydroxy-cis-dodec-5-enoyl-[acyl-carrier protein] => H2O + trans-3-cis-5-dodecenoyl-[acyl-carrier protein]  (cytosol)

76. enoyl-[acyl-carrier-protein] reductase (NADH) (n-C12:1), EC 1.3.1.9
   H+ + NADH + trans-3-cis-5-dodecenoyl-[acyl-carrier protein] <=> NAD + cis-dodec-5-enoyl-[acyl-carrier protein]  (cytosol)
   Genes: CP102279_1_2617

77. 3-oxoacyl-[acyl-carrier-protein] synthase (n-C14:1), EC 2.3.1.179, 2.3.1.41
   H+ + Malonyl-acyl-carrierprotein- + cis-dodec-5-enoyl-[acyl-carrier protein] => CO2 + ACP + 3-oxo-cis-myristol-7-eoyl-[acyl-carrier protein]  (cytosol)
   Genes: CP102279_1_2614

78. 3-oxoacyl-[acyl-carrier-protein] reductase (n-C14:1), EC 1.1.1.100
   H+ + NADPH + 3-oxo-cis-myristol-7-eoyl-[acyl-carrier protein] <=> NADP + (R)-3-hydroxy-cis-myristol-7-eoyl-[acyl-carrier protein]  (cytosol)
   Genes: CP102279_1_2615

79. 3-hydroxyacyl-[acyl-carrier-protein] dehydratase (n-C14:1), EC 4.2.1.59
   (R)-3-hydroxy-cis-myristol-7-eoyl-[acyl-carrier protein] => H2O + trans-3-cis-7-myristoleoyl-[acyl-carrier protein]  (cytosol)

80. enoyl-[acyl-carrier-protein] reductase (NADH) (n-C14:1), EC 1.3.1.9
   H+ + NADH + trans-3-cis-7-myristoleoyl-[acyl-carrier protein] <=> NAD + Tetradecenoyl-ACP  (cytosol)
   Genes: CP102279_1_2617

81. 3-oxoacyl-[acyl-carrier-protein] synthase (n-C16:1), EC 2.3.1.179, 2.3.1.41
   H+ + Malonyl-acyl-carrierprotein- + Tetradecenoyl-ACP => CO2 + ACP + 3-oxo-cis-palm-9-eoyl-[acyl-carrier protein]  (cytosol)
   Genes: CP102279_1_2614

82. 3-oxoacyl-[acyl-carrier-protein] reductase (n-C16:1), EC 1.1.1.100
   H+ + NADPH + 3-oxo-cis-palm-9-eoyl-[acyl-carrier protein] <=> NADP + (R)-3-hydroxy-cis-palm-9-eoyl-[acyl-carrier protein]  (cytosol)
   Genes: CP102279_1_2615

83. 3-hydroxyacyl-[acyl-carrier-protein] dehydratase (n-C16:1), EC 4.2.1.59
   (R)-3-hydroxy-cis-palm-9-eoyl-[acyl-carrier protein] => H2O + trans-3-cis-9-palmitoleoyl-[acyl-carrier protein]  (cytosol)

84. enoyl-[acyl-carrier-protein] reductase (NADH) (n-C16:1), EC 1.3.1.9
   H+ + NADH + trans-3-cis-9-palmitoleoyl-[acyl-carrier protein] <=> NAD + Hexadecenoyl-ACP  (cytosol)
   Genes: CP102279_1_2617

85. 3-oxoacyl-[acyl-carrier-protein] synthase (n-C18:1), EC 2.3.1.179, 2.3.1.41
   H+ + Malonyl-acyl-carrierprotein- + Hexadecenoyl-ACP => CO2 + ACP + 3-oxo-cis-vacc-11-enoyl-[acyl-carrier protein]  (cytosol)
   Genes: CP102279_1_2614

86. 3-oxoacyl-[acyl-carrier-protein] reductase (n-C18:1), EC 1.1.1.100
   H+ + NADPH + 3-oxo-cis-vacc-11-enoyl-[acyl-carrier protein] <=> NADP + (R)-3-hydroxy-cis-vacc-11-enoyl-[acyl-carrier protein]  (cytosol)
   Genes: CP102279_1_2615

87. 3-hydroxyacyl-[acyl-carrier-protein] dehydratase (n-C18:1), EC 4.2.1.59
   (R)-3-hydroxy-cis-vacc-11-enoyl-[acyl-carrier protein] => H2O + trans-3-cis-11-vacceoyl-[acyl-carrier protein]  (cytosol)

88. enoyl-[acyl-carrier-protein] reductase (NADH) (n-C18:1), EC 1.3.1.9
   H+ + NADH + trans-3-cis-11-vacceoyl-[acyl-carrier protein] <=> NAD + Octadecenoyl-ACP  (cytosol)
   Genes: CP102279_1_2617

89. fatty-acid-CoA ligase (decanoate transport via vectoral Co-A coupling), EC 6.2.1.2, 6.2.1.3
   ATP [cytosol] + CoA [cytosol] + H+ [extracellular space] + Decanoate [extracellular space] => PPi [cytosol] + 2 H+ [cytosol] + AMP [cytosol] + Decanoyl-CoA [cytosol]
   Genes: CP102279_1_1815

90. fatty-acid-CoA ligase (dodecanoate transport via vectoral Co-A coupling), EC 6.2.1.2, 6.2.1.3
   ATP [cytosol] + CoA [cytosol] + H+ [extracellular space] + ddca [extracellular space] => PPi [cytosol] + 2 H+ [cytosol] + AMP [cytosol] + Lauroyl-CoA [cytosol]
   Genes: CP102279_1_1815

91. fatty-acid-CoA ligase (tetradecanoate transport via vectoral Co-A coupling), EC 6.2.1.2, 6.2.1.3
   ATP [cytosol] + CoA [cytosol] + H+ [extracellular space] + Myristic acid [extracellular space] => PPi [cytosol] + 2 H+ [cytosol] + AMP [cytosol] + Myristoyl-CoA [cytosol]
   Genes: CP102279_1_1815

92. fatty-acid-CoA ligase (tetradecenoate transport via vectoral Co-A coupling), EC 6.2.1.2, 6.2.1.3
   ATP [cytosol] + CoA [cytosol] + H+ [extracellular space] + tetradecenoate [extracellular space] => PPi [cytosol] + H+ [cytosol] + AMP [cytosol] + Tetradecenoyl-CoA [cytosol]
   Genes: CP102279_1_1815

93. fatty-acid-CoA ligase (hexadecanoate transport via vectoral Co-A coupling), EC 6.2.1.2, 6.2.1.3
   ATP [cytosol] + CoA [cytosol] + H+ [extracellular space] + Palmitate [extracellular space] => PPi [cytosol] + 2 H+ [cytosol] + AMP [cytosol] + Palmitoyl-CoA [cytosol]
   Genes: CP102279_1_1815

94. fatty-acid-CoA ligase (hexadecenoate transport via vectoral Co-A coupling), EC 6.2.1.2, 6.2.1.3
   ATP [cytosol] + CoA [cytosol] + H+ [extracellular space] + hexadecenoate [extracellular space] => PPi [cytosol] + H+ [cytosol] + AMP [cytosol] + Hexadecenoyl-CoA [cytosol]
   Genes: CP102279_1_1815

95. fatty-acid-CoA ligase (octadecanoate transport via vectoral Co-A coupling), EC 6.2.1.2, 6.2.1.3
   ATP [cytosol] + CoA [cytosol] + H+ [extracellular space] + ocdca [extracellular space] => PPi [cytosol] + 2 H+ [cytosol] + AMP [cytosol] + strcoa [cytosol]
   Genes: CP102279_1_1815

96. fatty-acid-CoA ligase (octadecenoate transport via vectoral Co-A coupling), EC 6.2.1.2, 6.2.1.3
   ATP [cytosol] + CoA [cytosol] + H+ [extracellular space] + octadecenoate [extracellular space] => PPi [cytosol] + H+ [cytosol] + AMP [cytosol] + Octadecenoyl-CoA [cytosol]
   Genes: CP102279_1_1815

97. fatty-acid-CoA ligase (hexanoate transport via vectoral Co-A coupling), EC 6.2.1.2, 6.2.1.3
   ATP [cytosol] + CoA [cytosol] + H+ [extracellular space] + Hexanoate [extracellular space] => PPi [cytosol] + 2 H+ [cytosol] + AMP [cytosol] + Hexanoyl-CoA [cytosol]
   Genes: CP102279_1_1815

98. fatty-acid-CoA ligase (octanoate transport via vectoral Co-A coupling), EC 6.2.1.2, 6.2.1.3
   ATP [cytosol] + CoA [cytosol] + H+ [extracellular space] + octanoate [extracellular space] => PPi [cytosol] + 2 H+ [cytosol] + AMP [cytosol] + Octanoyl-CoA [cytosol]
   Genes: CP102279_1_1815

99. fatty-acid--CoA ligase (octadecynoate), EC 6.2.1.2, 6.2.1.3
   ATP + CoA + octadecynoate => PPi + AMP + Octadecynoyl-CoA  (cytosol)
   Genes: CP102279_1_1815

100. fatty-acyl-ACP hydrolase, EC 3.1.2.14
   H2O + Octadecanoyl-ACP => H+ + ACP + ocdca  (cytosol)

101. fatty-acid--CoA ligase (Iso-C16:1), EC 6.2.1.2, 6.2.1.3
   ATP + CoA + Fatty acid (Iso-C16:1) <=> PPi + H+ + AMP + Iso-C16:1 CoA  (cytosol)
   Genes: CP102279_1_1815

102. fatty-acid--CoA ligase (anteiso-C17:1), EC 6.2.1.2, 6.2.1.3
   ATP + CoA + Fatty acid (Anteiso-C17:1) <=> PPi + H+ + AMP + Anteiso-C17:1 CoA  (cytosol)
   Genes: CP102279_1_1815

103. fatty-acid--CoA ligase (Iso-C17:1), EC 6.2.1.2, 6.2.1.3
   ATP + CoA + Fatty acid (Iso-C17:1) <=> PPi + H+ + AMP + Iso-C17:1 CoA  (cytosol)
   Genes: CP102279_1_1815

104. fatty-acid--CoA ligase (Iso-C14:0), EC 6.2.1.2, 6.2.1.3
   ATP + CoA + fa1 => PPi + AMP + Iso-C14:0 CoA  (cytosol)
   Genes: CP102279_1_1815

105. fatty-acid--CoA ligase (anteiso-C15:0), EC 6.2.1.2, 6.2.1.3
   ATP + CoA + fa4 => PPi + AMP + Anteiso-C15:0 CoA  (cytosol)
   Genes: CP102279_1_1815

106. fatty-acid--CoA ligase (Iso-C15:0), EC 6.2.1.2, 6.2.1.3
   ATP + CoA + fa3 => PPi + AMP + Iso-C15:0 CoA  (cytosol)
   Genes: CP102279_1_1815

107. fatty-acid--CoA ligase (Iso-C16:0), EC 6.2.1.2, 6.2.1.3
   ATP + CoA + fa6 => PPi + AMP + Iso-C16:0 CoA  (cytosol)
   Genes: CP102279_1_1815

108. fatty-acid--CoA ligase (Iso-C17:0), EC 6.2.1.2, 6.2.1.3
   ATP + CoA + fa11 => PPi + AMP + Iso-C17:0 CoA  (cytosol)
   Genes: CP102279_1_1815

109. acyl coa transferase (c18:1(c9)), EC 6.2.1.2, 6.2.1.3
   ATP + CoA + Oleate => PPi + H+ + AMP + cis-octadec-9-enoyl-coa  (cytosol)
   Genes: CP102279_1_1815

110. b-ketoacyl synthetase (Iso-C14:0), EC 2.3.1.179, 2.3.1.41
   12 H+ + 8 NADPH + 4 Malonyl-acyl-carrierprotein- + Iso-C6:0 ACP => 4 H2O + 4 CO2 + 8 NADP + 4 ACP + Iso-C14:0 ACP  (cytosol)
   Genes: CP102279_1_2614

111. b-ketoacyl synthetase (Iso-C15:0), EC 2.3.1.179, 2.3.1.41
   12 H+ + 8 NADPH + 4 Malonyl-acyl-carrierprotein- + Iso-C7:0 ACP => 4 H2O + 4 CO2 + 8 NADP + 4 ACP + iso-C15:0 ACP  (cytosol)
   Genes: CP102279_1_2614

112. b-ketoacyl synthetase (C15:0), EC 2.3.1.179, 2.3.1.41
   15 H+ + 10 NADPH + 5 Malonyl-acyl-carrierprotein- + Fatty Acid (n-C5:0 ACP) => 5 H2O + 5 CO2 + 10 NADP + 5 ACP + pentadecanoyl-ACP (n-C15:0ACP)  (cytosol)
   Genes: CP102279_1_2614

113. b-ketoacyl synthetase (Iso-C16:0), EC 2.3.1.179, 2.3.1.41
   15 H+ + 10 NADPH + 5 Malonyl-acyl-carrierprotein- + Iso-C6:0 ACP => 5 H2O + 5 CO2 + 10 NADP + 5 ACP + Iso-C16:0 ACP  (cytosol)
   Genes: CP102279_1_2614

114. b-ketoacyl synthetase (C17:0), EC 2.3.1.179, 2.3.1.41
   18 H+ + 12 NADPH + 6 Malonyl-acyl-carrierprotein- + Fatty Acid (n-C5:0 ACP) => 6 H2O + 6 CO2 + 12 NADP + 6 ACP + heptadecanoyl-ACP (n-C17:0ACP)  (cytosol)
   Genes: CP102279_1_2614